Reactions with no subsystem in an organism or community that the file does not name
Subsystem of GCF_001423465 (apachecolab/GEM-Generation-Pipeline), a genome-scale metabolic model of an organism or community that the file does not name. It holds 12 reactions and 18 genes.

reaction | equation | compartment | EC | gene rule | PMID
ADSELR: Phosphoadenylyl selenate reductase  thioredoxin | 3'-Phosphoadenylylselenate + Reduced thioredoxin => 2 H+ + Adenosine 3',5'-bisphosphate + Selenite + Oxidized thioredoxin | cytosol | - | (WP_043192254.1 and WP_056843608.1) or (WP_056843608.1 and WP_056843967.1) or (WP_056843608.1 and WP_056844642.1) | -
AMPD2: AMP deaminase | AMP + H2O => IMP + Ammonia | cytosol | - | WP_056843134.1 | -
CATpp: Catalase  periplasm | 2 Hydrogen peroxide => 2 H2O + O2 | periplasm | - | WP_056843957.1 | -
CYSLY3: Cysteine lyase (nadph) | L-Cysteine + H+ + NADPH => L-Alanine + Hydrogen sulfide + NADP+ | cytosol | - | WP_056843152.1 | -
Growth: Biomass reaction | 0.000223 10-Formyltetrahydrofolate + 0.513689 L-Alanine + 0.000223 S-Adenosyl-L-methionine + 0.295792 L-Arginine + 0.241055 L-Asparagine + 0.241055 L-Aspartate + 54.1248 ATP + 0.005205 Calcium + 0.005205 Chloride + 0.000576 CoA + 0.0001 Co2+ + 0.133508 CTP + 0.000709 Copper + 0.09158 L-Cysteine + 0.026166 DATP + 0.027017 DCTP + 0.027017 DGTP + 0.026166 DTTP + 0.000223 FAD + 0.006715 Fe2+ + 0.007808 Iron (Fe3+) + 0.26316 L-Glutamine + 0.26316 L-Glutamate + 0.612638 Glycine + 0.215096 GTP + 48.6015 H2O + 0.094738 L-Histidine + 0.290529 L-Isoleucine + 0.195193 Potassium + 0.450531 L-Leucine + 0.343161 L-Lysine + 0.153686 L-Methionine + 0.008675 Magnesium + 0.000223 5,10-Methylenetetrahydrofolate + 0.000691 Manganese + 0.0001 Menaquinol 8 + 0.001831 NAD+ + 0.000447 NADP+ + 0.185265 L-Phenylalanine + 0.221055 L-Proline + 0.000223 Pyridoxal 5'-phosphate + 0.000223 Riboflavin C17H20N4O6 + 0.215792 L-Serine + 0.004338 Sulfate + 0.000223 5,6,7,8-Tetrahydrofolate + 0.000223 Thiamine diphosphate + 0.253687 L-Threonine + 0.056843 L-Tryptophan + 0.137896 L-Tyrosine + 0.1 Undecaprenyl-diphospho-N-acetylmuramoyl-(N-acetylglucosamine)-L-ala-D-glu-meso-2,6-diaminopimeloyl-D-ala-D-ala + 0.144104 UTP + 0.423162 L-Valine + 0.000341 Zinc => 53.95 ADP + 53.95 H+ + 53.9457 Phosphate + 0.773903 Diphosphate | cytosol | - | - | -
GOX: Glycine oxidase | Glycine + H2O + O2 => Glyoxylate + Hydrogen peroxide + H+ + Ammonia | cytosol | - | WP_056842962.1 | -
H2CO3D2: Carboxylic acid dissociation | H+ + Bicarbonate <=> Carbonic acid | cytosol | - | none (spontaneous) | -
NADHPO: NADH peroxidase | Hydrogen peroxide + H+ + NADH => 2 H2O + NAD+ | cytosol | 1.11.1.1 | WP_043189224.1 and WP_056842823.1 | -
NOX: NADH oxidase | H+ + NADH + O2 => Hydrogen peroxide + NAD+ | cytosol | 1.6.3.1, 1.6.3.3 | WP_056843437.1 | -
UREA_1: Urease | H2O + Urea => CO2 + 2 Ammonia | cytosol | - | WP_049861996.1 and WP_049861999.1 and WP_049862010.1 and WP_056844353.1 and WP_056844359.1 | -
ADSELR2: Phosphoadenylyl selenate reductase  glutaredoxin | 3'-Phosphoadenylylselenate + Glutaredoxin (reduced) => Glutaredoxin (oxidized) + 2 H+ + Adenosine 3',5'-bisphosphate + Selenite | cytosol | - | WP_056843608.1 or (WP_056843608.1 and WP_056844453.1) | -
GRXR: Glutaredoxin reductase | Glutaredoxin (oxidized) + 2 Reduced glutathione => Glutaredoxin (reduced) + Oxidized glutathione | cytosol | 1.8.4.2 | WP_049861122.1 or WP_056844453.1 | -

Genes: WP_043192254.1, WP_056843608.1, WP_056843967.1, WP_056844642.1, WP_056844453.1, WP_056843134.1, WP_056843957.1, WP_056843152.1, WP_056842962.1, WP_049861122.1, WP_043189224.1, WP_056842823.1, WP_056843437.1, WP_049861996.1, WP_049861999.1, WP_049862010.1, WP_056844353.1, WP_056844359.1